model (segrelab/GEM-atcc27126): Folate biosynthesis
Organism: an organism or community that the file does not name
19 reactions and 21 genes.
The model file names no subsystems; reactions are grouped by the subsystem or pathway that their identifiers have in BiGG, VMH, KEGG or MetaCyc, so a group may be only a fragment of its pathway.

- NADH + H+ + Dihydrobiopterin ⇌ NAD + Tetrahydrobiopterin in the cytosol. 5,6,7,8-tetrahydrobiopterin:NAD+ oxidoreductase (EC 1.6.99.7, 1.5.1.34), encoded by MASE_RS03455. Rhea 32254; KEGG R01793; MetaNetX MNXR139064.
- NADPH + H+ + Dihydrobiopterin ⇌ NADP + Tetrahydrobiopterin in the cytosol. 5,6,7,8-tetrahydrobiopterin:NADP+ oxidoreductase (EC 1.5.1.34), encoded by MASE_RS03455. Rhea 32250; KEGG R01794; MetaNetX MNXR139065.
- L-Glutamine + Chorismate ⇌ L-Glutamate + ADC in the cytosol. chorismate:L-glutamine aminotransferase (EC 2.6.1.85), encoded by MASE_RS09515 and MASE_RS01660. Rhea 11675; KEGG R01716; MetaNetX MNXR95440.
- ATP + L-Glutamate + Dihydropteroate → ADP + Phosphate + H+ + Dihydrofolate in the cytosol. 7,8-dihydropteroate:L-glutamate ligase (ADP-forming) (EC 6.3.2.17, 6.3.2.12), encoded by MASE_RS11635. Rhea 23585, 23587; KEGG R02237; MetaNetX MNXR140043, MNXR138234.
- ATP + L-Glutamate + Tetrahydrofolate → ADP + Phosphate + H+ + THF-L-glutamate in the cytosol. Tetrahydrofolate:L-glutamate gamma-ligase (ADP-forming) (EC 6.3.2.17), encoded by MASE_RS11635. KEGG R00942; MetaNetX MNXR139015.
- ADC → Pyruvate + H+ + ABEE in the cytosol. 4-amino-4-deoxychorismate pyruvate-lyase (EC 4.1.3.38), encoded by MASE_RS07930. Rhea 16204; KEGG R05553; MetaNetX MNXR95436.
- ABEE + 2-Amino-4-hydroxy-6-hydroxymethyl-7-8-dihydropteridinediphosphate → PPi + H+ + Dihydropteroate in the cytosol. 2-amino-4-hydroxy-6-hydroxymethyl-7,8-dihydropteridine-diphosphate:4-aminobenzoate 2-amino-4-hydroxydihydropteridine-6-methenyltransferase (EC 2.5.1.15), encoded by MASE_RS08695 or (MASE_RS17325 and MASE_RS02955). Rhea 19952, 19950; KEGG R03067; MetaNetX MNXR138353, MNXR138241.
- H2O + GTP → Formamidopyrimidine nucleoside triphosphate in the cytosol. GTP 8,9-hydrolase (EC 3.5.4.16), encoded by MASE_RS17645 or MASE_RS18175. KEGG R00428; MetaNetX MNXR138935.
- H2O + Formamidopyrimidine nucleoside triphosphate ⇌ Formate + H+ + 2,5-Diaminopyrimidine nucleoside triphosphate in the cytosol. formamidopyrimidine nucleoside triphosphate amidohydrolase (EC 3.5.4.16), encoded by MASE_RS17645 or MASE_RS18175. KEGG R05046; MetaNetX MNXR138945.
- 2,5-Diaminopyrimidine nucleoside triphosphate ⇌ 2,5-Diamino-6-(5'-triphosphoryl-3',4'-trihydroxy-2'-oxopentyl)- amino-4-oxopyrimidine in the cytosol. 2,5-Diaminopyrimidine nucleoside triphosphate mutase (EC 3.5.4.16), encoded by MASE_RS17645 or MASE_RS18175. KEGG R05048; MetaNetX MNXR105383.
- 2,5-Diamino-6-(5'-triphosphoryl-3',4'-trihydroxy-2'-oxopentyl)- amino-4-oxopyrimidine → H2O + 7,8-Dihydroneopterin 3'-triphosphate in the cytosol. 2-Amino-4-hydroxy-6-(erythro-1,2,3-trihydroxypropyl) dihydropteridine triphosphate hydrolase (EC 3.5.4.16), encoded by MASE_RS17645 or MASE_RS18175 or MASE_RS09225. KEGG R04639; MetaNetX MNXR105370.
- H2O + 7,8-Dihydroneopterin 3'-triphosphate → PPi + 2 H+ + Dihydroneopterin phosphate in the cytosol. Dihydroneopterin triphosphate pyrophosphatase (EC 3.6.1.-, 3.6.1.67), encoded by MASE_RS06010. Rhea 25303, 25305; KEGG R04638; MetaNetX MNXR97680.
- 3 H2O + 7,8-Dihydroneopterin 3'-triphosphate → 3 Phosphate + 3 H+ + Dihydroneopterin in the cytosol. 2-Amino-4-hydroxy-6-(erythro-1,2,3-trihydroxypropyl) dihydropteridine triphosphate phosphohydrolase (alkaline optimum) (EC 3.1.3.1), encoded by MASE_RS11245 or MASE_RS13010 or MASE_RS14325 or MASE_RS16905. KEGG R04620; MetaNetX MNXR139295.
- Dihydroneopterin ⇌ Glycolaldehyde + 6-hydroxymethyl dihydropterin in the cytosol. 2-amino-4-hydroxy-6-(D-erythro-1,2,3-trihydroxypropyl)-7,8-dihydropteridine glycolaldehyde-lyase (EC 4.1.2.25), encoded by MASE_RS02950. Rhea 10543, 10541; KEGG R03504; MetaNetX MNXR125603.
- ATP + 6-hydroxymethyl dihydropterin → AMP + H+ + 2-Amino-4-hydroxy-6-hydroxymethyl-7-8-dihydropteridinediphosphate in the cytosol. ATP:2-amino-4-hydroxy-6-hydroxymethyl-7,8-dihydropteridine 6'-pyrophosphotransferase (EC 2.7.6.3), encoded by MASE_RS17325 and MASE_RS02955. Rhea 11415, 11413; KEGG R03503; MetaNetX MNXR100694, MNXR141999.
- H2O + 7,8-Dihydroneopterin 3'-triphosphate ⇌ H+ + Acetaldehyde + Triphosphate + 2-amino-4-oxo-3,4,5,6,7,8-hexahydropteridine-6-carboxylate in the cytosol. 7,8-dihydroneopterin 3'-triphosphate acetaldehyde-lyase (6-carboxy-5,6,7,8-tetrahydropterin and triphosphate-forming) (EC 4.1.2.50), encoded by MASE_RS09380. Rhea 27969, 27967; KEGG R09959; MetaNetX MNXR95095.
- H+ + 2-amino-4-oxo-3,4,5,6,7,8-hexahydropteridine-6-carboxylate → NH3 + 2-amino-4-oxo-4,7-dihydro-3H-pyrrolo[2,3-d]pyrimidine-5-carboxylate in the cytosol. 6-carboxy-5,6,7,8-tetrahydropterin ammonia-lyase (EC 4.3.99.3), encoded by MASE_RS05655. Rhea 27975; KEGG R10002; MetaNetX MNXR96522.
- ATP + NH3 + 2-amino-4-oxo-4,7-dihydro-3H-pyrrolo[2,3-d]pyrimidine-5-carboxylate → H2O + ADP + Phosphate + H+ + 7-Cyano-7-deazaguanine in the cytosol. 7-carboxy-7-carbaguanine:ammonia ligase (ADP-forming) (EC 6.3.4.20), encoded by MASE_RS05650. Rhea 27983; KEGG R09978; MetaNetX MNXR96492.
- 2 NADP + Base Q ⇌ 2 NADPH + 3 H+ + 7-Cyano-7-deazaguanine in the cytosol. 7-aminomethyl-7-carbaguanine:NADP+ oxidoreductase (EC 1.7.1.13), encoded by MASE_RS04330. Rhea 13412; KEGG R07605; MetaNetX MNXR96521, MNXR135611.